Cardiolipin Biosynthesis CL(i-12:0/a-15:0/i-19:0/i-12:0) (SMP0050008, PW050916)

Organism: Homo sapiens
Category: Disease

Reactions:
1. NADH + Dihydroxyacetone phosphate + Hydrogen Ion => NAD + Glycerol 3-phosphate; catalysed by Glycerol-3-phosphate dehydrogenase [NAD(+)], cytoplasmic (GPD1)
2. Isododecanoyl-CoA + Glycerol 3-phosphate => Coenzyme A + LPA(i-12:0/0:0); catalysed by Glycerol-3-phosphate acyltransferase 1, mitochondrial (GPAM)
3. LPA(i-12:0/0:0) + Anteisopentadecanoyl-CoA => Coenzyme A + PA(i-12:0/a-15:0); catalysed by 1-acyl-sn-glycerol-3-phosphate acyltransferase epsilon (AGPAT5)
4. Cytidine triphosphate + PA(i-12:0/a-15:0) => CDP-DG(i-12:0/a-15:0) + Pyrophosphate; catalysed by Phosphatidate cytidylyltransferase 2 (CDS2); EC 2.7.7.41
5. CDP-DG(i-12:0/a-15:0) + Glycerol 3-phosphate => Cytidine monophosphate + PGP(i-12:0/a-15:0); catalysed by CDP-diacylglycerol--glycerol-3-phosphate 3-phosphatidyltransferase, mitochondrial (PGS1); EC 2.7.8.5
6. Water + PGP(i-12:0/a-15:0) => PG(i-12:0/a-15:0) + Phosphate; catalysed by Phosphatidylglycerophosphatase and protein-tyrosine phosphatase 1 (PTPMT1)
7. PG(i-12:0/a-15:0) + CDP-DG(i-19:0/i-12:0) => Cytidine monophosphate + CL(i-12:0/a-15:0/i-19:0/i-12:0); catalysed by Cardiolipin synthase (CRLS1)

Linked pathways:
Glycolysis via Dihydroxyacetone phosphate

Proteins:
Phosphatidate cytidylyltransferase 2 (CDS2, O95674); Cardiolipin synthase (CRLS1, Q9UJA2); CDP-diacylglycerol--glycerol-3-phosphate 3-phosphatidyltransferase, mitochondrial (PGS1, Q32NB8); Glycerol-3-phosphate acyltransferase 1, mitochondrial (GPAM, Q9HCL2); Glycerol-3-phosphate dehydrogenase [NAD(+)], cytoplasmic (GPD1, P21695); Phosphatidylglycerophosphatase and protein-tyrosine phosphatase 1 (PTPMT1, Q8WUK0); 1-acyl-sn-glycerol-3-phosphate acyltransferase epsilon (AGPAT5, Q9NUQ2)

Metabolites:
Anteisopentadecanoyl-CoA; CDP-DG(i-12:0/a-15:0); CDP-DG(i-19:0/i-12:0); CL(i-12:0/a-15:0/i-19:0/i-12:0); Coenzyme A; Cytidine monophosphate; Cytidine triphosphate; Dihydroxyacetone phosphate; Glycerol 3-phosphate; Hydrogen Ion; Isododecanoyl-CoA; LPA(i-12:0/0:0); NAD; NADH; PA(i-12:0/a-15:0); PG(i-12:0/a-15:0); PGP(i-12:0/a-15:0); Phosphate; Pyrophosphate; Water

Summary:
Cardiolipin (CL) is an important component of the inner mitochondrial membrane where it constitutes about 20% of the total lipid composition. It is essential for the optimal function of numerous enzymes that are involved in mitochondrial energy metabolism. (Wikipedia) Cardiolipin biosynthesis occurs mainly in the mitochondria, but there also exists an alternative synthesis route for CDP-diacylglycerol that takes place in the endoplasmic reticulum. This second route may supplement this pathway. All membrane-localized enzymes are coloured dark green in the image. First, dihydroxyacetone phosphate (or glycerone phosphate) from glycolysis is used by the cytosolic enzyme glycerol-3-phosphate dehydrogenase [NAD(+)] to synthesize sn-glycerol 3-phosphate. Second, the mitochondrial outer membrane enzyme glycerol-3-phosphate acyltransferase esterifies an acyl-group to the sn-1 position of sn-glycerol 3-phosphate to form 1-acyl-sn-glycerol 3-phosphate (lysophosphatidic acid or LPA). Third, the enzyme 1-acyl-sn-glycerol-3-phosphate acyltransferase converts LPA into phosphatidic acid (PA or 1,2-diacyl-sn-glycerol 3-phosphate) by esterifying an acyl-group to the sn-2 position of the glycerol backbone. PA is then transferred to the inner mitochondrial membrane to continue cardiolipin synthesis. Fourth, magnesium-dependent phosphatidate cytidylyltransferase catalyzes the conversion of PA into CDP-diacylglycerol. Fifth, CDP-diacylglycerol--glycerol-3-phosphate 3-phosphatidyltransferase synthesizes phosphatidylglycerophosphate (PGP). Sixth, phosphatidylglycerophosphatase and protein-tyrosine phosphatase dephosphorylates PGP to form phosphatidylglycerol (PG). Last, cardiolipin synthase catalyzes the synthesis of cardiolipin by transferring a phosphatidyl group from a second CDP-diacylglycerol to PG. It requires a divalent metal cation cofactor. Newly synthesized cardiolipins undergo remodeling, a process carried out by the enzyme tafazzin. A mutated tafazzin gene disrupts this post-synthetic remodeling and causes Barth syndrome (BTHS), an X-linked human disease (PMID: 16973164). BTHS patients seem to lack acyl specificity and consequently, many potential cardiolipin species can exist (PMID: 16226238).

References:
PMID 16678169, PMID 21173190, PMID 22409430, PMID 18238778, PMID 16460752, PMID 24549054, PMID 7772607, PMID 14702039, PMID 17974005